One subsystem of AGORA2 Bacillus cereus AH676, a genome-scale metabolic model of Bacillus cereus AH676, version 2.01: 4 reactions and 7 genes.

1. Adenine Phosphoribosyltransferase, EC 2.4.2.7, 2.4.2.8
   Adenine + 5-Phospho-alpha-D-ribose 1-diphosphate -> AMP + Diphosphate  (cytosol)
   Genes: WP_000346215.1 or BCERE0027_RS20670

2. Guanine Phosphoribosyltransferase, EC 2.4.2.22, 2.4.2.7, 2.4.2.8
   Guanine + 5-Phospho-alpha-D-ribose 1-diphosphate -> GMP + Diphosphate  (cytosol)
   Genes: BCERE0027_RS00230 or BCERE0027_RS22620

3. Hypoxanthine Phosphoribosyltransferase (Hypoxanthine), EC 2.4.2.8
   Hypoxanthine + 5-Phospho-alpha-D-ribose 1-diphosphate -> IMP + Diphosphate  (cytosol)
   Genes: BCERE0027_RS22620 or BCERE0027_RS00230

4. uracil phosphoribosyltransferase, EC 2.4.2.9
   5-Phospho-alpha-D-ribose 1-diphosphate + uracil -> Diphosphate + UMP  (cytosol)
   Genes: BCERE0027_RS17675 and (BCERE0027_RS24955 or WP_000517539.1 or BCERE0027_RS17675)

Genes: WP_000346215.1, BCERE0027_RS20670, BCERE0027_RS00230, BCERE0027_RS22620, BCERE0027_RS17675, BCERE0027_RS24955, WP_000517539.1

Subsystem: Nucleotide salvage pathway